1208 (emmaatlls/git_repository_emma): Xenobiotic tolerance
Organism: an organism or community that the file does not name
8 reactions and 2 genes.
The model file names no subsystems; reactions are grouped by the subsystem or pathway that their identifiers have in BiGG, VMH, KEGG or MetaCyc, so a group may be only a fragment of its pathway.

1. TNT nitroreductase 4 Hydroxylamino 2 6 dinitrotoluene
   H+ + 2 NADPH + 2 4 6 Trinitrotoluene → 4 Hydroxylamino 2 6 dinitrotoluene + H2O + 2 NADP+  (cytosol)
   Genes: GJPKOK_01669 or GJPKOK_03279

2. 2 4 6 dinitrotoluene meisenheimer dihydrideTNT derived hydroxylamines condensation
   4 Hydroxylamino 2 6 dinitrotoluene + 2 4 6 trinitrotoluene Meisenheimer dihydride complex → N N bis 3 5 dinitrotolyl amine + H2O + Nitrite  (cytosol)
   Genes: none (spontaneous)

3. N N bis 3 5 dinitrotolyl  amine extrusion pump
   N N bis 3 5 dinitrotolyl amine [cytosol] + H+ [periplasm] → N N bis 3 5 dinitrotolyl amine [extracellular space] + H+ [cytosol]

4. TNT nitroreductase 2 Hydroxylamino 4 6 dinitrotoluene
   H+ + 2 NADPH + 2 4 6 Trinitrotoluene → 2 Hydroxylamino 4 6 dinitrotoluene + H2O + 2 NADP+  (cytosol)
   Genes: GJPKOK_01669 or GJPKOK_03279

5. 2 4 6 dinitrotoluene meisenheimer dihydrideTNT derived hydroxylamines condensation
   2 Hydroxylamino 4 6 dinitrotoluene + 2 4 6 trinitrotoluene Meisenheimer dihydride complex → N 2 methyl 3 5 dinitrophenyl 4 methyl 3 5 dinitroaniline + H2O + Nitrite  (cytosol)
   Genes: none (spontaneous)

6. N  2 methyl 3 5 dinitrophenyl  4 methyl 3 5 dinitroaniline extrusion pump
   N 2 methyl 3 5 dinitrophenyl 4 methyl 3 5 dinitroaniline [cytosol] + H+ [periplasm] → N 2 methyl 3 5 dinitrophenyl 4 methyl 3 5 dinitroaniline [extracellular space] + H+ [cytosol]

7. TNT nitroreductase Meisenheimer monohydride complex forming
   H+ + NADPH + 2 2 4 6 Trinitrotoluene → NADP+ + 2 2 4 6 Trinitrotoluene Meisenheimer monohydride complex  (cytosol)
   Genes: GJPKOK_03279

8. TNT nitroreductase Meisenheimer dihydride complex forming
   H+ + NADPH + 2 2 4 6 Trinitrotoluene Meisenheimer monohydride complex → NADP+ + 2 2 4 6 trinitrotoluene Meisenheimer dihydride complex  (cytosol)
   Genes: GJPKOK_03279

Genes: GJPKOK_01669, GJPKOK_03279